Cardiolipin Biosynthesis CL(13:0/a-13:0/i-14:0/21:0) (PW197999)

Organism: Homo sapiens
Category: Metabolic

Summary
Cardiolipin (CL) is an important component of the inner mitochondrial membrane where it constitutes about 20% of the total lipid composition. It is essential for the optimal function of numerous enzymes that are involved in mitochondrial energy metabolism (Wikipedia). Cardiolipin biosynthesis occurs mainly in the mitochondria, but there also exists an alternative synthesis route for CDP-diacylglycerol that takes place in the endoplasmic reticulum. This second route may supplement this pathway. All membrane-localized enzymes are coloured dark green in the image. First, dihydroxyacetone phosphate (or glycerone phosphate) from glycolysis is used by the cytosolic enzyme glycerol-3-phosphate dehydrogenase [NAD(+)] to synthesize sn-glycerol 3-phosphate. Second, the mitochondrial outer membrane enzyme glycerol-3-phosphate acyltransferase esterifies an acyl-group to the sn-1 position of sn-glycerol 3-phosphate to form 1-acyl-sn-glycerol 3-phosphate (lysophosphatidic acid or LPA). Third, the enzyme 1-acyl-sn-glycerol-3-phosphate acyltransferase converts LPA into phosphatidic acid (PA or 1,2-diacyl-sn-glycerol 3-phosphate) by esterifying an acyl-group to the sn-2 position of the glycerol backbone. PA is then transferred to the inner mitochondrial membrane to continue cardiolipin synthesis. Fourth, magnesium-dependent phosphatidate cytidylyltransferase catalyzes the conversion of PA into CDP-diacylglycerol. Fifth, CDP-diacylglycerol--glycerol-3-phosphate 3-phosphatidyltransferase synthesizes phosphatidylglycerophosphate (PGP). Sixth, phosphatidylglycerophosphatase and protein-tyrosine phosphatase dephosphorylates PGP to form phosphatidylglycerol (PG). Last, cardiolipin synthase catalyzes the synthesis of cardiolipin by transferring a phosphatidyl group from a second CDP-diacylglycerol to PG. It requires a divalent metal cation cofactor.

Reactions among these elements
1. Dihydroxyacetone phosphate + NADH => Glycerol 3-phosphate + NAD; catalyst: Glycerol-3-phosphate dehydrogenase [NAD(+)], cytoplasmic (GPD1)

Proteins
Glycerol-3-phosphate dehydrogenase [NAD(+)], cytoplasmic (GPD1, P21695); 1-Acyl-sn-glycerol-3-phosphate acyltransferase epsilon (AGPAT5, Q9NUQ2); Phosphatidate cytidylyltransferase 2 (CDS2, O95674); CDP-diacylglycerol--glycerol-3-phosphate 3-phosphatidyltransferase, mitochondrial (PGS1, Q32NB8); Phosphatidylglycerophosphatase and protein-tyrosine phosphatase 1 (PTPMT1, Q8WUK0); Cardiolipin synthase (CRLS1, Q9UJA2); Glycerol-3-phosphate acyltransferase

Genes in the diagram
GPAM

Metabolites
Anteisotridecanoyl-CoA; Coenzyme A; Cytidine monophosphate; Cytidine triphosphate; Dihydroxyacetone phosphate; Glycerol 3-phosphate; Hydrogen Ion; NAD; NADH; PG(16:0/16:0); Phosphate; Pyrophosphate; Tridecanoyl-CoA; Water

References
PMID 16678169, PMID 21173190, PMID 22409430, PMID 18238778